A KEGG organism pathway
Organism: Diaphorobacter sp. HDW4A (Prokaryotes > Bacteria > Betaproteobacteria > Diaphorobacter) (part 2 of 3)
Projected from a reference pathway through KEGG orthologs, so not all of it need apply to this organism.

Further reactions
* Oxaloacetate + Acetyl-CoA <=> Citrate. Citrate + CoA <=> Acetyl-CoA + H2O + Oxaloacetate (R00351, EC 2.3.3.1, 2.3.3.5). Catalysed by citrate synthase: G7047_03970, G7047_06405, G7047_07645, G7047_09030; 2-methylcitrate synthase: prpC.
* Isocitrate <=> Oxalosuccinate. Isocitrate + NADP+ <=> Oxalosuccinate + NADPH + H+ (R01899, EC 1.1.1.42). Catalysed by isocitrate dehydrogenase: icd, G7047_12440.
* Oxalosuccinate <=> 2-Oxoglutarate. Oxalosuccinate <=> 2-Oxoglutarate + CO2 (R00268, EC 1.1.1.42). Catalysed by isocitrate dehydrogenase: icd, G7047_12440.
* 2-Oxoglutarate <=> L-Glutamate. L-Glutamate + NADP+ + H2O <=> 2-Oxoglutarate + Ammonia + NADPH + H+ (R00248, EC 1.4.1.13, 1.4.1.3, 1.4.1.4). Catalysed by glutamate dehydrogenase (NAD(P)+): G7047_24295; glutamate dehydrogenase (NADP+): gdhA (G7047_16325); glutamate synthase (NADPH) large chain: G7047_18045; glutamate synthase (NADPH) small chain: G7047_18040.
* 5-Aminopentanoate <=> 5-Oxopentanoate. 5-Aminopentanoate + 2-Oxoglutarate <=> 5-Oxopentanoate + L-Glutamate (R02274, EC 2.6.1.48). Catalysed by 4-aminobutyrate aminotransferase / (S)-3-amino-2-methylpropionate transaminase / 5-aminovalerate transaminase: G7047_24070.
* 5-Oxopentanoate <=> Glutarate. 5-Oxopentanoate + NAD+ + H2O <=> Glutarate + NADH + H+ (R02401, EC 1.2.1.20). Catalysed by succinate-semialdehyde dehydrogenase / glutarate-semialdehyde dehydrogenase: G7047_04760, G7047_09075, G7047_09470, G7047_12665, G7047_16065.
* Glutarate <=> Glutaryl-CoA. Glutarate + Succinyl-CoA <=> Glutaryl-CoA + Succinate (R13035, EC 2.8.3.-). Catalysed by glutaryl-CoA transferase: G7047_10350, G7047_15470, G7047_23850.
* Glutaryl-CoA <=> Crotonoyl-CoA. Glutaryl-CoA + Electron-transferring flavoprotein <=> Crotonoyl-CoA + Reduced electron-transferring flavoprotein + CO2 (R02488, EC 1.3.8.6). Catalysed by glutaryl-CoA dehydrogenase: G7047_07695, G7047_15465.
* L-Lysine <=> D-Lysine (R00460, EC 5.1.1.10). Catalysed by amino-acid racemase: G7047_22100.
* Delta1-Piperideine-2-carboxylate <=> L-Pipecolate. L-Pipecolate + NADP+ <=> Delta1-Piperideine-2-carboxylate + NADPH + H+ (R02203, EC 1.5.1.21). Catalysed by delta1-piperideine-2-carboxylate reductase: G7047_15045.
* L-Pipecolate <=> (S)-2,3,4,5-Tetrahydropyridine-2-carboxylate. (S)-2,3,4,5-Tetrahydropyridine-2-carboxylate <=> L-Pipecolate (R08414). Catalysed by L-pipecolate oxidase: G7047_09610.
* p-Tolualdehyde <=> Toluate. p-Tolualdehyde + NADP+ + H2O <=> Toluate + NADPH + H+ (R05289, EC 1.2.1.28). Catalysed by benzaldehyde dehydrogenase (NAD): G7047_21875.
* 2-Methylbenzaldehyde <=> o-Toluate. 2-Methylbenzaldehyde + NADP+ + H2O <=> o-Toluate + NADPH + H+ (R05663, EC 1.2.1.28). Catalysed by benzaldehyde dehydrogenase (NAD): G7047_21875.
* 3-Methylbenzaldehyde <=> m-Methylbenzoate. 3-Methylbenzaldehyde + NADP+ + H2O <=> m-Methylbenzoate + NADPH + H+ (R05664, EC 1.2.1.28). Catalysed by benzaldehyde dehydrogenase (NAD): G7047_21875.
* 2-(1,2-Epoxy-1,2-dihydrophenyl)acetyl-CoA <=> 2-Oxepin-2(3H)-ylideneacetyl-CoA (R09837, EC 5.3.3.18). Catalysed by 2-(1,2-epoxy-1,2-dihydrophenyl)acetyl-CoA isomerase: G7047_06185, G7047_10405.
* 3-Oxo-5,6-dehydrosuberyl-CoA <=> 5-Carboxy-2-pentenoyl-CoA. 3-Oxo-5,6-dehydrosuberyl-CoA + CoA <=> 5-Carboxy-2-pentenoyl-CoA + Acetyl-CoA (R09839, EC 2.3.1.223). Catalysed by 2-(1,2-epoxy-1,2-dihydrophenyl)acetyl-CoA isomerase: G7047_06185, G7047_10405.
* 5-Carboxy-2-pentenoyl-CoA <=> (3S)-3-Hydroxyadipyl-CoA. 5-Carboxy-2-pentenoyl-CoA + H2O <=> (3S)-3-Hydroxyadipyl-CoA (R06942, EC 4.2.1.17). Catalysed by enoyl-CoA hydratase: G7047_08445, G7047_28230.
* (3S)-3-Hydroxyadipyl-CoA <=> 3-Oxoadipyl-CoA. (3S)-3-Hydroxyadipyl-CoA + NAD+ <=> 3-Oxoadipyl-CoA + NADH + H+ (R06941, EC 1.1.1.157). Catalysed by 3-hydroxybutyryl-CoA dehydrogenase: G7047_11600, G7047_20025.
* 3-Oxoadipyl-CoA <=> Succinyl-CoA. Succinyl-CoA + Acetyl-CoA <=> CoA + 3-Oxoadipyl-CoA (R00829, EC 2.3.1.16, 2.3.1.174). Catalysed by acetyl-CoA acyltransferase: G7047_19165, G7047_20910; 3-oxoadipyl-CoA thiolase: pcaF (G7047_28620).
* Acetate <=> Acetyl-CoA. ATP + Acetate + CoA <=> AMP + Diphosphate + Acetyl-CoA (R00235, EC 6.2.1.1). Catalysed by acetyl-CoA synthetase: acs (G7047_03310), G7047_22285, G7047_28890.
* 10-Formyltetrahydrofolate <=> 5,10-Methenyltetrahydrofolate. 5,10-Methenyltetrahydrofolate + H2O <=> 10-Formyltetrahydrofolate + H+ (R01655, EC 3.5.4.9). Catalysed by methylenetetrahydrofolate dehydrogenase (NADP+) / methenyltetrahydrofolate cyclohydrolase: folD (G7047_10140).
* 5,10-Methenyltetrahydrofolate <=> 5,10-Methylenetetrahydrofolate. 5,10-Methylenetetrahydrofolate + NADP+ <=> 5,10-Methenyltetrahydrofolate + NADPH (R01220, EC 1.5.1.5). Catalysed by methylenetetrahydrofolate dehydrogenase (NADP+) / methenyltetrahydrofolate cyclohydrolase: folD.
* 5,10-Methylenetetrahydrofolate <=> 5-Methyltetrahydrofolate. 5-Methyltetrahydrofolate + NAD+ <=> 5,10-Methylenetetrahydrofolate + NADH + H+ (R07168, EC 1.5.1.54). Catalysed by methylenetetrahydrofolate reductase (NADH): metF (G7047_18735).
* Nicotinate <=> 6-Hydroxynicotinate. Nicotinate + H2O + 2 Ferricytochrome <=> 6-Hydroxynicotinate + 2 Ferrocytochrome + 2 H+ (R09473, EC 1.17.2.1). Catalysed by nicotinate dehydrogenase subunit A: G7047_00285; nicotinate dehydrogenase subunit B: G7047_00290.
* Maleic acid <=> Fumarate (R01087, EC 5.2.1.1). Catalysed by maleate isomerase: G7047_11245, G7047_26520.
* (2R)-3-Sulfolactate <=> 3-Sulfopyruvate. (2R)-3-Sulfolactate + NAD+ <=> 3-Sulfopyruvate + NADH + H+ (R07136, EC 1.1.1.37). Catalysed by malate dehydrogenase: G7047_04005.
* L-Aspartate <=> 4-Phospho-L-aspartate. ATP + L-Aspartate <=> ADP + 4-Phospho-L-aspartate (R00480, EC 2.7.2.4). Catalysed by aspartate kinase: G7047_05270.
* 4-Phospho-L-aspartate <=> L-Aspartate 4-semialdehyde. L-Aspartate 4-semialdehyde + Orthophosphate + NADP+ <=> 4-Phospho-L-aspartate + NADPH + H+ (R02291, EC 1.2.1.11). Catalysed by aspartate-semialdehyde dehydrogenase: asd (G7047_01360).
* 3-Oxopropanoate <=> Acetyl-CoA. 3-Oxopropanoate + CoA + NAD+ <=> Acetyl-CoA + CO2 + NADH + H+ (R00705, EC 1.2.1.18, 1.2.1.27). Catalysed by malonate-semialdehyde dehydrogenase (acetylating) / methylmalonate-semialdehyde dehydrogenase: G7047_09200, G7047_18065, G7047_24450.
* 3-Oxopropanoate <=> Acetyl-CoA. 3-Oxopropanoate + CoA + NADP+ <=> Acetyl-CoA + CO2 + NADPH + H+ (R00706, EC 1.2.1.18). Catalysed by malonate-semialdehyde dehydrogenase (acetylating) / methylmalonate-semialdehyde dehydrogenase: G7047_09200, G7047_18065, G7047_24450.
* D-Fructose 6-phosphate <=> D-Fructose 1,6-bisphosphate. ATP + D-Fructose 6-phosphate <=> ADP + D-Fructose 1,6-bisphosphate (R00756, EC 2.7.1.11). Catalysed by ATP-dependent phosphofructokinase / diphosphate-dependent phosphofructokinase: G7047_01255.
* (S)-Malate <=> Pyruvate + CO2. (S)-Malate + NADP+ <=> Pyruvate + CO2 + NADPH + H+ (R00216, EC 1.1.1.40). Catalysed by malate dehydrogenase (oxaloacetate-decarboxylating)(NADP+): G7047_01790, G7047_22430.
* Toluene <=> Benzyl alcohol. Benzyl alcohol + 2 Oxidized ferredoxin + H2O <=> Toluene + Oxygen + 2 Reduced ferredoxin + 2 H+ (R02550, EC 1.14.15.26, 1.14.13.-). Catalysed by toluene monooxygenase electron transfer component: G7047_13310.
* Benzaldehyde <=> Benzoate. Benzaldehyde + NAD+ + H2O <=> Benzoate + NADH + H+ (R01419, EC 1.2.1.28). Catalysed by benzaldehyde dehydrogenase (NAD): G7047_21875.
* 4,5-Dihydroxyphthalate <=> 3,4-Dihydroxybenzoate. 4,5-Dihydroxyphthalate <=> 3,4-Dihydroxybenzoate + CO2 (R01635, EC 4.1.1.55). Catalysed by 4,5-dihydroxyphthalate decarboxylase: G7047_04615, G7047_04650, G7047_06770, G7047_26535, G7047_26540.
* Nitrate <=> Nitrite. Nitrate + Hydroquinone <=> Nitrite + Quinone + H2O (R09497, EC 1.7.5.1). Catalysed by nitrate reductase / nitrite oxidoreductase, alpha subunit: G7047_20280; nitrate reductase / nitrite oxidoreductase, beta subunit: narH; nitrate reductase gamma subunit: narI.
* Thiosulfate <=> Sulfate. Thiosulfate + 5 H2O + 8 Ferricytochrome c <=> 2 Sulfate + 8 Ferrocytochrome c + 10 H+ (R10151). Catalysed by L-cysteine S-thiosulfotransferase: soxA (G7047_06265); L-cysteine S-thiosulfotransferase: soxX (G7047_06270); S-sulfosulfanyl-L-cysteine sulfohydrolase: soxB (G7047_06275); sulfane dehydrogenase subunit SoxC: soxC (G7047_06245); sulfur-oxidizing protein SoxY: soxY (G7047_06255), G7047_15725, G7047_23595; sulfur-oxidizing protein SoxZ: soxZ (G7047_06260), soxZ (G7047_15730); S-disulfanyl-L-cysteine oxidoreductase SoxD: G7047_06250.
* Hydrogen sulfide <=> Sulfur. Hydrogen sulfide + 2 Ferricytochrome c <=> Sulfur + 2 Ferrocytochrome c + 2 H+ (R09499, EC 1.8.2.3). Catalysed by sulfide dehydrogenase [flavocytochrome c] flavoprotein chain: G7047_14890, G7047_15710, G7047_23575; cytochrome subunit of sulfide dehydrogenase: G7047_14895, G7047_15705.
* Acetaldehyde <=> Acetate. Acetaldehyde + NAD+ + H2O <=> Acetate + NADH + H+ (R00710, EC 1.2.1.3). Catalysed by aldehyde dehydrogenase (NAD+): G7047_10245, G7047_13095, G7047_23055.
* Acetate <=> Acetyl-CoA. ATP + Acetate + CoA <=> ADP + Acetyl-CoA + Orthophosphate (R00229, EC 6.2.1.13). Catalysed by acetate---CoA ligase (ADP-forming): G7047_07640, G7047_07700, G7047_09025, G7047_09430, G7047_11175, G7047_21865, G7047_23705, G7047_26385.
* Acetaldehyde <=> Acetate. Acetaldehyde + NADP+ + H2O <=> Acetate + NADPH + H+ (R00711, EC 1.2.1.-). Catalysed by aldehyde dehydrogenase: G7047_25785.
* Glycolaldehyde <=> Glycolate. Glycolaldehyde + NAD+ + H2O <=> Glycolate + NADH + H+ (R01333, EC 1.2.1.21). Catalysed by lactaldehyde dehydrogenase / glycolaldehyde dehydrogenase: aldA (G7047_09050).
* Glycolate <=> Glyoxylate. Glycolate + NADP+ <=> Glyoxylate + NADPH + H+ (R00465, EC 1.1.1.79). Catalysed by glyoxylate/hydroxypyruvate/2-ketogluconate reductase: G7047_13975; glyoxylate/hydroxypyruvate reductase: G7047_06010, G7047_22220, G7047_27545.
* Glycolate <=> Glyoxylate. Glycolate + Oxygen <=> Glyoxylate + Hydrogen peroxide (R00475, EC 1.1.3.15). Catalysed by glycolate dehydrogenase FAD-linked subunit: G7047_20330; glycolate dehydrogenase FAD-binding subunit: glcE (G7047_24885); glycolate dehydrogenase iron-sulfur subunit: glcF (G7047_24890).
* Glycolate <=> Glyoxylate. Glycolate + Acceptor <=> Glyoxylate + Reduced acceptor (R00476, EC 1.1.99.14). Catalysed by glycolate dehydrogenase FAD-linked subunit: G7047_20330; glycolate dehydrogenase FAD-binding subunit: glcE; glycolate dehydrogenase iron-sulfur subunit: glcF.
* Succinate + 2-Hydroxy-2,4-pentadienoate <=> 2-Hydroxy-6-oxonona-2,4-diene-1,9-dioate. 2-Hydroxy-2,4-pentadienoate + Succinate <=> 2-Hydroxy-6-oxonona-2,4-diene-1,9-dioate + H2O (R02603, EC 3.7.1.14). Catalysed by 2-hydroxy-6-oxonona-2,4-dienedioate hydrolase: G7047_03370, G7047_06675.
* Succinate <=> Succinyl-CoA. Succinyl-CoA + Acetate <=> Acetyl-CoA + Succinate (R10343, EC 2.8.3.18). Catalysed by succinyl-CoA:acetate CoA-transferase: G7047_23780.
* Fumarate + Acetoacetate <=> 4-Fumarylacetoacetate. Acetoacetate + Fumarate <=> 4-Fumarylacetoacetate + H2O (R01364, EC 3.7.1.2). Catalysed by fumarylacetoacetase: fahA (G7047_06055), fahA (G7047_23470), fahA (G7047_24085); fumarylacetoacetate (FAA) hydrolase: G7047_20210.
* (S)-Malate <=> Glyoxylate. (S)-Malate + CoA <=> Acetyl-CoA + H2O + Glyoxylate (R00472, EC 2.3.3.9). Catalysed by malate synthase: G7047_21055.
* Pyruvate <=> Phosphoenolpyruvate. ATP + Pyruvate <=> ADP + Phosphoenolpyruvate (R00200, EC 2.7.1.40). Catalysed by pyruvate kinase: pyk (G7047_26595).
* Phosphonoacetaldehyde <=> Phosphonoacetate. Phosphonoacetaldehyde + NAD+ + H2O <=> Phosphonoacetate + NADH + H+ (R04251, EC 1.2.1.-). Catalysed by phosphonoacetaldehyde dehydrogenase: phnY (G7047_26100).
* Phosphonoacetate <=> Acetate. Phosphonoacetate + H2O <=> Acetate + Orthophosphate (R00318, EC 3.11.1.2). Catalysed by phosphonoacetate hydrolase: phnA (G7047_26105).
* Pyruvate <=> Acetyl-CoA. Pyruvate + CoA + NAD+ <=> Acetyl-CoA + CO2 + NADH + H+ (R00209, EC 1.2.1.104). Catalysed by pyruvate dehydrogenase E1 component: mdeB (G7047_05205), aceE (G7047_10155); dihydrolipoyl dehydrogenase: lpdA (G7047_10165), lpdA (G7047_11125), lpdA (G7047_11670), G7047_12105; pyruvate dehydrogenase E2 component (dihydrolipoyllysine-residue acetyltransferase): aceF (G7047_10160), G7047_11130.
* Pyruvate <=> Acetyl-CoA. Acetyl-CoA + Formate <=> CoA + Pyruvate (R00212, EC 2.3.1.54). Catalysed by formate C-acetyltransferase: G7047_03640.
* Pyruvate + Succinate semialdehyde <=> 2,4-Dihydroxyhept-2-enedioate. Succinate semialdehyde + Pyruvate <=> 2,4-Dihydroxyhept-2-enedioate (R01647, EC 4.1.2.52). Catalysed by 4-hydroxy-2-oxoheptanedioate aldolase: G7047_04640, G7047_08960, G7047_20030.
* Succinate semialdehyde <=> Succinate. Succinate semialdehyde + NAD+ + H2O <=> Succinate + NADH + H+ (R00713, EC 1.2.1.16). Catalysed by succinate-semialdehyde dehydrogenase / glutarate-semialdehyde dehydrogenase: G7047_04760, G7047_09075, G7047_09470, G7047_12665, G7047_16065.
* Succinate semialdehyde <=> Succinate. Succinate semialdehyde + NADP+ + H2O <=> Succinate + NADPH + H+ (R00714, EC 1.2.1.16, 1.2.1.79). Catalysed by succinate-semialdehyde dehydrogenase / glutarate-semialdehyde dehydrogenase: G7047_04760, G7047_09075, G7047_09470, G7047_12665, G7047_16065.
* (S)-3-Hydroxybutanoyl-CoA <=> Acetoacetyl-CoA. (S)-3-Hydroxybutanoyl-CoA + NADP+ <=> Acetoacetyl-CoA + NADPH + H+ (R01976, EC 1.1.1.157). Catalysed by 3-hydroxybutyryl-CoA dehydrogenase: G7047_11600, G7047_20025.
* 4-Methylcatechol <=> 3-Methyl-cis,cis-hexadienedioate. 4-Methylcatechol + Oxygen <=> 3-Methyl-cis,cis-hexadienedioate (R05299, EC 1.13.11.1). Catalysed by catechol 1,2-dioxygenase: catA.
* 3-Methyl-cis,cis-hexadienedioate <=> 3-Methylmuconolactone (R09229, EC 5.5.1.1). Catalysed by muconate cycloisomerase: G7047_12845, G7047_24370.
* Oxaloacetate <=> Phosphoenolpyruvate. GTP + Oxaloacetate <=> GDP + Phosphoenolpyruvate + CO2 (R00431, EC 4.1.1.32). Catalysed by phosphoenolpyruvate carboxykinase (GTP): G7047_23975.
* Oxaloacetate <=> Phosphoenolpyruvate. ITP + Oxaloacetate <=> IDP + Phosphoenolpyruvate + CO2 (R00726, EC 4.1.1.32). Catalysed by phosphoenolpyruvate carboxykinase (GTP): G7047_23975.
* Adipyl-CoA <=> 5-Carboxy-2-pentenoyl-CoA. Adipyl-CoA + FAD <=> 5-Carboxy-2-pentenoyl-CoA + FADH2 (R06943, EC 1.3.99.-). Catalysed by acyl-CoA dehydrogenase: G7047_10360, G7047_15435.
* L-Glutamate <=> L-Glutamine. 2 L-Glutamate + NADP+ <=> L-Glutamine + 2-Oxoglutarate + NADPH + H+ (R00114, EC 1.4.1.13). Catalysed by glutamate synthase (NADPH) large chain: G7047_18045; glutamate synthase (NADPH) small chain: G7047_18040.
* L-Glutamate <=> 2-Oxoglutarate. L-Glutamate + NAD+ + H2O <=> 2-Oxoglutarate + Ammonia + NADH + H+ (R00243, EC 1.4.1.3). Catalysed by glutamate dehydrogenase (NAD(P)+): G7047_24295.
* 2-Oxoglutarate <=> Succinyl-CoA. 2-Oxoglutarate + CoA + NAD+ <=> Succinyl-CoA + CO2 + NADH + H+ (R08549, EC 1.2.1.105). Catalysed by 2-oxoglutarate dehydrogenase E1 component: G7047_11680; dihydrolipoyl dehydrogenase: lpdA, G7047_12105; 2-oxoglutarate dehydrogenase E2 component (dihydrolipoamide succinyltransferase): odhB (G7047_11675).
* 4-Aminobutanoate <=> Succinate semialdehyde. 4-Aminobutanoate + 2-Oxoglutarate <=> Succinate semialdehyde + L-Glutamate (R01648, EC 2.6.1.19). Catalysed by 4-aminobutyrate aminotransferase: gabT (G7047_12660); 4-aminobutyrate aminotransferase / (S)-3-amino-2-methylpropionate transaminase / 5-aminovalerate transaminase: G7047_24070.
* L-Glutamate <=> L-Glutamyl-tRNA(Glu). tRNA(Glu) + L-Glutamate + ATP <=> L-Glutamyl-tRNA(Glu) + Diphosphate + AMP (R05578, EC 6.1.1.17). Catalysed by glutamyl-tRNA synthetase: G7047_14045.
* L-Glutamyl-tRNA(Glu) <=> (S)-4-Amino-5-oxopentanoate. L-Glutamyl-tRNA(Glu) + NADPH + H+ <=> (S)-4-Amino-5-oxopentanoate + tRNA(Glu) + NADP+ (R04109, EC 1.2.1.70). Catalysed by glutamyl-tRNA reductase: G7047_17055.
* (S)-4-Amino-5-oxopentanoate <=> 5-Aminolevulinate. 5-Aminolevulinate <=> (S)-4-Amino-5-oxopentanoate (R02272, EC 5.4.3.8). Catalysed by glutamate-1-semialdehyde 2,1-aminomutase: hemL (G7047_28375).
* 5-Aminolevulinate <=> Porphobilinogen. 2 5-Aminolevulinate <=> Porphobilinogen + 2 H2O (R00036, EC 4.2.1.24). Catalysed by porphobilinogen synthase: hemB (G7047_21510).
* Porphobilinogen <=> Hydroxymethylbilane. 4 Porphobilinogen + H2O <=> Hydroxymethylbilane + 4 Ammonia (R00084, EC 2.5.1.61). Catalysed by hydroxymethylbilane synthase: hemC (G7047_15290).
* Hydroxymethylbilane <=> Uroporphyrinogen III. Hydroxymethylbilane <=> Uroporphyrinogen III + H2O (R03165, EC 4.2.1.75). Catalysed by uroporphyrinogen-III synthase: G7047_15295.
* Uroporphyrinogen III <=> Precorrin 2. 2 S-Adenosyl-L-methionine + Uroporphyrinogen III <=> 2 S-Adenosyl-L-homocysteine + Precorrin 2 (R03194, EC 2.1.1.107). Catalysed by uroporphyrin-III C-methyltransferase: cobA (G7047_07870), cobA (G7047_14790), cobA (G7047_23235); uroporphyrin-III C-methyltransferase: G7047_15300.
* Isocitrate <=> Glyoxylate. Isocitrate <=> Succinate + Glyoxylate (R00479, EC 4.1.3.1). Catalysed by isocitrate/methylisocitrate lyase: aceA.
* 3-Phospho-D-glycerate <=> 3-Phosphonooxypyruvate. 3-Phospho-D-glycerate + NAD+ <=> 3-Phosphonooxypyruvate + NADH + H+ (R01513, EC 1.1.1.95). Catalysed by D-3-phosphoglycerate dehydrogenase / 2-oxoglutarate reductase: G7047_08005, serA (G7047_17000).
* D-Fructose 6-phosphate <=> D-Fructose 1,6-bisphosphate. Diphosphate + D-Fructose 6-phosphate <=> Orthophosphate + D-Fructose 1,6-bisphosphate (R00764, EC 2.7.1.90). Catalysed by ATP-dependent phosphofructokinase / diphosphate-dependent phosphofructokinase: G7047_01255.
* D-Ribose 5-phosphate <=> 5-Phospho-alpha-D-ribose 1-diphosphate. ATP + D-Ribose 5-phosphate <=> AMP + 5-Phospho-alpha-D-ribose 1-diphosphate (R01049, EC 2.7.6.1). Catalysed by ribose-phosphate pyrophosphokinase: G7047_16805.
* L-Serine <=> O-Acetyl-L-serine. L-Serine + Acetyl-CoA <=> O-Acetyl-L-serine + CoA (R00586, EC 2.3.1.30). Catalysed by serine O-acetyltransferase: cysE (G7047_14965), G7047_17845.
* Hydrogen sulfide + O-Acetyl-L-serine <=> Acetate + L-Cysteine. O-Acetyl-L-serine + Hydrogen sulfide <=> L-Cysteine + Acetate (R00897, EC 2.5.1.47). Catalysed by cysteine synthase: G7047_15920, cysK (G7047_27740).
* L-Serine <=> 5,10-Methylenetetrahydromethanopterin. L-Serine + 5,6,7,8-Tetrahydromethanopterin <=> 5,10-Methylenetetrahydromethanopterin + Glycine + H2O (R09099, EC 2.1.2.1). Catalysed by glycine hydroxymethyltransferase: G7047_06450.
* 2-Phospho-D-glycerate <=> 3-Phospho-D-glycerate (R01518, EC 5.4.2.11). Catalysed by 2,3-bisphosphoglycerate-dependent phosphoglycerate mutase: gpmA (G7047_28965); 2,3-bisphosphoglycerate-dependent phosphoglycerate mutase: G7047_19800, G7047_23820.
* alpha-D-Glucose 6-phosphate <=> beta-D-Fructose 6-phosphate (R02740, EC 5.3.1.9). Catalysed by glucose-6-phosphate isomerase: pgi.
* Toluate <=> cis-1,2-Dihydroxy-4-methylcyclohexa-3,5-diene-1-carboxylate. Toluate + Oxygen + NADPH + H+ <=> cis-1,2-Dihydroxy-4-methylcyclohexa-3,5-diene-1-carboxylate + NADP+ (R05291, EC 1.14.12.-). Catalysed by benzoate/toluate 1,2-dioxygenase subunit alpha: G7047_12835; benzoate/toluate 1,2-dioxygenase subunit beta: benB; benzoate/toluate 1,2-dioxygenase reductase component: G7047_12825.
* cis-1,2-Dihydroxy-4-methylcyclohexa-3,5-diene-1-carboxylate <=> 4-Methylcatechol. cis-1,2-Dihydroxy-4-methylcyclohexa-3,5-diene-1-carboxylate + NADP+ <=> 4-Methylcatechol + CO2 + NADPH + H+ (R05293, EC 1.3.1.67). Catalysed by dihydroxycyclohexadiene carboxylate dehydrogenase: G7047_12820.
* Homogentisate <=> 4-Maleylacetoacetate. Homogentisate + Oxygen <=> 4-Maleylacetoacetate (R02519, EC 1.13.11.5). Catalysed by homogentisate 1,2-dioxygenase: G7047_06060.
* 4-Maleylacetoacetate <=> 4-Fumarylacetoacetate (R03181, EC 5.2.1.2). Catalysed by maleylacetoacetate isomerase: maiA (G7047_09270).
* Benzene-1,2,4-triol <=> 2-Maleylacetate. Benzene-1,2,4-triol + Oxygen <=> 2-Maleylacetate (R03891, EC 1.13.11.37). Catalysed by hydroxyquinol 1,2-dioxygenase: G7047_13050.
* Benzene-1,2,4-triol <=> 3-Hydroxy-cis,cis-muconate. Benzene-1,2,4-triol + Oxygen <=> 3-Hydroxy-cis,cis-muconate (R04061, EC 1.13.11.37). Catalysed by hydroxyquinol 1,2-dioxygenase: G7047_13050.
* 2,5-Dihydroxybenzoate <=> Maleylpyruvate. 2,5-Dihydroxybenzoate + Oxygen <=> Maleylpyruvate (R02656, EC 1.13.11.4). Catalysed by gentisate 1,2-dioxygenase: G7047_06765, G7047_06805.
* Maleylpyruvate <=> 3-Fumarylpyruvate (R03868, EC 5.2.1.4). Catalysed by maleylpyruvate isomerase: maiA (G7047_06815).
* 3-Fumarylpyruvate <=> Fumarate + Pyruvate. 3-Fumarylpyruvate + H2O <=> Fumarate + Pyruvate (R01085, EC 3.7.1.20). Catalysed by fumarylpyruvate hydrolase: G7047_06810, G7047_09265.
* 4-Hydroxybenzoate <=> Phenol. 4-Hydroxybenzoate <=> Phenol + CO2 (R01238, EC 4.1.1.61). Catalysed by flavin prenyltransferase: G7047_01410.
* 3,4-Dihydroxybenzoate <=> 4-Carboxy-2-hydroxymuconate semialdehyde. 3,4-Dihydroxybenzoate + Oxygen <=> 4-Carboxy-2-hydroxymuconate semialdehyde (R01632, EC 1.13.11.8). Catalysed by protocatechuate 4,5-dioxygenase, alpha chain: ligA (G7047_27835); protocatechuate 4,5-dioxygenase, beta chain: G7047_27840.
* Formate <=> CO2. Formate + NAD+ <=> H+ + CO2 + NADH (R00519, EC 1.17.1.9). Catalysed by formate dehydrogenase major subunit: fdnG (G7047_00130); formate dehydrogenase iron-sulfur subunit: fdxH (G7047_00125); formate dehydrogenase subunit gamma: G7047_00120.
* 4-Hydroxybenzoate <=> 3,4-Dihydroxybenzoate. 4-Hydroxybenzoate + Oxygen + NADPH + H+ <=> 3,4-Dihydroxybenzoate + NADP+ + H2O (R01298, EC 1.14.13.2). Catalysed by p-hydroxybenzoate 3-monooxygenase: pobA (G7047_27860).
* Benzoyl-CoA <=> 2,3-Epoxy-2,3-dihydrobenzoyl-CoA. Benzoyl-CoA + NADPH + H+ + Oxygen <=> 2,3-Epoxy-2,3-dihydrobenzoyl-CoA + NADP+ + H2O (R09555, EC 1.14.13.208). Catalysed by benzoyl-CoA 2,3-epoxidase subunit A: boxA (G7047_17825); benzoyl-CoA 2,3-epoxidase subunit B: boxB (G7047_17820).
* 4-Hydroxybenzoate <=> 4-Hydroxybenzoyl-CoA. 4-Hydroxybenzoyl-CoA + H2O <=> 4-Hydroxybenzoate + CoA (R01301, EC 3.1.2.23). Catalysed by 4-hydroxybenzoyl-CoA thioesterase: G7047_27135.
* Benzoate <=> Benzoyl-CoA. ATP + Benzoate + CoA <=> AMP + Diphosphate + Benzoyl-CoA (R01422, EC 6.2.1.25). Catalysed by benzoate-CoA ligase: G7047_17790.
* 3-Hydroxybenzoate <=> 2,5-Dihydroxybenzoate. 3-Hydroxybenzoate + Oxygen + NADH + H+ <=> 2,5-Dihydroxybenzoate + NAD+ + H2O (R02589, EC 1.14.13.24). Catalysed by 3-hydroxybenzoate 6-monooxygenase: G7047_06800.
* Benzoate <=> (1R,6S)-1,6-Dihydroxycyclohexa-2,4-diene-1-carboxylate. Benzoate + NADPH + H+ + Oxygen <=> (1R,6S)-1,6-Dihydroxycyclohexa-2,4-diene-1-carboxylate + NADP+ (R05622, EC 1.14.12.10). Catalysed by benzoate/toluate 1,2-dioxygenase subunit alpha: G7047_12835; benzoate/toluate 1,2-dioxygenase subunit beta: benB; benzoate/toluate 1,2-dioxygenase reductase component: G7047_12825.
* 2,3-Dihydroxytoluene <=> 2-Hydroxy-6-keto-2,4-heptadienoate. 2,3-Dihydroxytoluene + Oxygen <=> 2-Hydroxy-6-keto-2,4-heptadienoate (R04089, EC 1.13.11.2). Catalysed by catechol 2,3-dioxygenase: G7047_01695.
* S-(Hydroxymethyl)glutathione <=> S-Formylglutathione. S-(Hydroxymethyl)glutathione + NAD+ <=> S-Formylglutathione + NADH + H+ (R06983, EC 1.1.1.284). Catalysed by S-(hydroxymethyl)glutathione dehydrogenase / alcohol dehydrogenase: G7047_03955, G7047_29490.
* S-Formylglutathione <=> Formate. S-Formylglutathione + H2O <=> Formate + Glutathione (R00527, EC 3.1.2.12). Catalysed by S-formylglutathione hydrolase: fghA (G7047_03950), fghA (G7047_29475).
* Toluene <=> o-Cresol. Toluene + Oxygen + NADH + H+ <=> o-Cresol + NAD+ + H2O (R03560, EC 1.14.13.243). Catalysed by phenol/toluene 2-monooxygenase (NADH) P3/A3: G7047_01715; phenol/toluene 2-monooxygenase (NADH) P1/A1: G7047_01725; phenol/toluene 2-monooxygenase (NADH) P2/A2: G7047_01720; phenol/toluene 2-monooxygenase (NADH) P4/A4: G7047_01710; phenol/toluene 2-monooxygenase (NADH) P5/A5: G7047_01705; phenol/toluene 2-monooxygenase (NADH) P0/A0: G7047_01730.
* o-Cresol <=> 2,3-Dihydroxytoluene. o-Cresol + Oxygen + NADH + H+ <=> 2,3-Dihydroxytoluene + NAD+ + H2O (R03608, EC 1.14.13.243). Catalysed by phenol/toluene 2-monooxygenase (NADH) P3/A3: G7047_01715; phenol/toluene 2-monooxygenase (NADH) P1/A1: G7047_01725; phenol/toluene 2-monooxygenase (NADH) P2/A2: G7047_01720; phenol/toluene 2-monooxygenase (NADH) P4/A4: G7047_01710; phenol/toluene 2-monooxygenase (NADH) P5/A5: G7047_01705; phenol/toluene 2-monooxygenase (NADH) P0/A0: G7047_01730.
* Toluene <=> 3-Cresol. Toluene + Oxygen + NADPH + H+ <=> 3-Cresol + NADP+ + H2O (R03562, EC 1.14.13.-). Catalysed by toluene monooxygenase electron transfer component: G7047_13310.
* 3-Hydroxybenzaldehyde <=> 3-Hydroxybenzoate. 3-Hydroxybenzaldehyde + NAD+ + H2O <=> 3-Hydroxybenzoate + NADH + H+ (R07667, EC 1.2.1.28). Catalysed by benzaldehyde dehydrogenase (NAD): G7047_21875.
* Toluene <=> 4-Cresol. Toluene + NADH + H+ + Oxygen <=> 4-Cresol + NAD+ + H2O (R05666, EC 1.14.13.236). Catalysed by toluene monooxygenase electron transfer component: G7047_13310.
* 4-Hydroxybenzaldehyde <=> 4-Hydroxybenzoate. 4-Hydroxybenzaldehyde + NAD+ + H2O <=> 4-Hydroxybenzoate + NADH + H+ (R01293, EC 1.2.1.28). Catalysed by benzaldehyde dehydrogenase (NAD): G7047_21875.
* D-Gluconic acid <=> 6-Phospho-D-gluconate. ATP + D-Gluconic acid <=> ADP + 6-Phospho-D-gluconate (R01737, EC 2.7.1.12). Catalysed by gluconokinase: G7047_10525.
* D-Gluconic acid <=> 2-Keto-D-gluconic acid. D-Gluconic acid + NADP+ <=> 2-Keto-D-gluconic acid + NADPH + H+ (R01739, EC 1.1.1.215). Catalysed by glyoxylate/hydroxypyruvate/2-ketogluconate reductase: G7047_13975.
* D-Gluconic acid <=> 2-Keto-D-gluconic acid. D-Gluconic acid + FAD <=> 2-Keto-D-gluconic acid + FADH2 (R01741, EC 1.1.99.3). Catalysed by gluconate 2-dehydrogenase alpha chain: G7047_10340; gluconate 2-dehydrogenase gamma chain: G7047_10345.
* L-Aspartate 4-semialdehyde <=> (2S,4S)-4-Hydroxy-2,3,4,5-tetrahydrodipicolinate. L-Aspartate 4-semialdehyde + Pyruvate <=> (2S,4S)-4-Hydroxy-2,3,4,5-tetrahydrodipicolinate + H2O (R10147, EC 4.3.3.7). Catalysed by 4-hydroxy-tetrahydrodipicolinate synthase: dapA (G7047_01555), G7047_08825, G7047_16150.
* 2-Hydroxy-5-carboxymethylmuconate semialdehyde <=> 5-Carboxymethyl-2-hydroxymuconate. 2-Hydroxy-5-carboxymethylmuconate semialdehyde + NADP+ + H2O <=> 5-Carboxymethyl-2-hydroxymuconate + NADPH + H+ (R04419, EC 1.1.1.312). Catalysed by 2-hydroxy-4-carboxymuconate semialdehyde hemiacetal dehydrogenase: G7047_27845.
* 2-Oxohept-3-enedioate <=> 2,4-Dihydroxyhept-2-enedioate. 2-Oxohept-3-enedioate + H2O <=> 2,4-Dihydroxyhept-2-enedioate (R04132, EC 4.2.1.-). Catalysed by 2-oxo-hept-3-ene-1,7-dioate hydratase: hpaH (G7047_24985).
* 3-Hydroxypimeloyl-CoA <=> 3-Oxopimeloyl-CoA. 3-Hydroxypimeloyl-CoA + NAD+ <=> 3-Oxopimeloyl-CoA + NADH + H+ (R05305, EC 1.1.1.35). Catalysed by 3-hydroxyacyl-CoA dehydrogenase: G7047_05945, G7047_08345, G7047_08905, G7047_11065, G7047_19170, G7047_24515.
* 3-Oxopimeloyl-CoA <=> Glutaryl-CoA. 3-Oxopimeloyl-CoA + CoA <=> Glutaryl-CoA + Acetyl-CoA (R05586, EC 2.3.1.16). Catalysed by acetyl-CoA acyltransferase: G7047_19165, G7047_20910.
* Xanthine <=> Urate. Xanthine + NAD+ + H2O <=> Urate + NADH + H+ (R02103, EC 1.17.1.4). Catalysed by xanthine dehydrogenase small subunit: xdhA (G7047_15840); xanthine dehydrogenase large subunit: xdhB (G7047_15845).
* 5-Hydroxyisourate <=> 5-Hydroxy-2-oxo-4-ureido-2,5-dihydro-1H-imidazole-5-carboxylate. 5-Hydroxyisourate + H2O <=> 5-Hydroxy-2-oxo-4-ureido-2,5-dihydro-1H-imidazole-5-carboxylate (R06601, EC 3.5.2.17). Catalysed by 5-hydroxyisourate hydrolase: uraH (G7047_01860).
* (S)-Allantoin <=> Allantoate. (S)-Allantoin + H2O <=> Allantoate (R02425, EC 3.5.2.5). Catalysed by allantoinase: puuE (G7047_01850).
* Urea <=> HCO3- + Ammonia. Urea + 2 H2O <=> HCO3- + 2 Ammonia (R13420, EC 3.5.1.5). Catalysed by urease subunit alpha: ureC (G7047_23005); urease subunit beta: G7047_23000; urease subunit gamma: G7047_22990.
* Ammonia <=> L-Glutamine. ATP + L-Glutamate + Ammonia <=> ADP + Orthophosphate + L-Glutamine (R00253, EC 6.3.1.2). Catalysed by glutamine synthetase: glnA (G7047_02255).
* Urate <=> 5-Hydroxyisourate. Urate + NADH + H+ + Oxygen <=> 5-Hydroxyisourate + NAD+ + H2O (R09514, EC 1.14.13.113). Catalysed by FAD-dependent urate hydroxylase: G7047_24655.
* Acrylic acid <=> Propenoyl-CoA. Acetyl-CoA + Acrylic acid <=> Acetate + Propenoyl-CoA (R05509, EC 2.8.3.12). Catalysed by glutaconate CoA-transferase, subunit B: G7047_10905.
* Acrylic acid <=> Acrylamide. Acrylic acid + Ammonia <=> Acrylamide + H2O (R05551, EC 3.5.1.4). Catalysed by amidase: G7047_03285, G7047_03620, G7047_10870.
* 3'-Phosphoadenylyl sulfate <=> Adenylyl sulfate. 3'-Phosphoadenylyl sulfate + H2O <=> Adenylyl sulfate + Orthophosphate (R00508, EC 3.1.3.7). Catalysed by 3'(2'), 5'-bisphosphate nucleotidase: cysQ (G7047_27980).
* Sulfite <=> Sulfate. Sulfite + H2O + 2 Ferricytochrome c <=> Sulfate + 2 Ferrocytochrome c + 2 H+ (R00528, EC 1.8.2.1). Catalysed by sulfite dehydrogenase (cytochrome) subunit A: G7047_21770.
* O-Succinyl-L-homoserine + Hydrogen sulfide <=> L-Homocysteine + Succinate (R01288, EC 2.5.1.-). Catalysed by O-succinylhomoserine sulfhydrylase: G7047_14050.
* 3-Oxoadipate <=> 2-Maleylacetate. 3-Oxoadipate + NAD+ <=> 2-Maleylacetate + NADH + H+ (R02988, EC 1.3.1.32). Catalysed by maleylacetate reductase: G7047_09835, G7047_13085.
* 3-Oxoadipate <=> 2-Maleylacetate. 3-Oxoadipate + NADP+ <=> 2-Maleylacetate + NADPH + H+ (R02989, EC 1.3.1.32). Catalysed by maleylacetate reductase: G7047_09835, G7047_13085.
* 3-Oxoadipate <=> 3-Oxoadipyl-CoA. Succinyl-CoA + 3-Oxoadipate <=> Succinate + 3-Oxoadipyl-CoA (R02990, EC 2.8.3.6). Catalysed by 3-oxoadipate CoA-transferase, alpha subunit: G7047_08325, G7047_24500, G7047_28610; 3-oxoadipate CoA-transferase, beta subunit: G7047_08330, G7047_24495, G7047_28615.
* Anthranilate <=> Anthraniloyl-CoA. ATP + Anthranilate + CoA <=> AMP + Diphosphate + Anthraniloyl-CoA (R00982, EC 6.2.1.32). Catalysed by 2-aminobenzoate-CoA ligase: G7047_27130.
* Anthraniloyl-CoA <=> 2-Amino-5-oxocyclohex-1-enecarbonyl-CoA. Anthraniloyl-CoA + Oxygen + 2 NADH + 2 H+ <=> 2-Amino-5-oxocyclohex-1-enecarbonyl-CoA + H2O + 2 NAD+ (R03998, EC 1.14.13.40). Catalysed by anthraniloyl-CoA monooxygenase: G7047_27110.
* Anthraniloyl-CoA <=> 2-Amino-5-oxocyclohex-1-enecarbonyl-CoA. Anthraniloyl-CoA + Oxygen + 2 NADPH + 2 H+ <=> 2-Amino-5-oxocyclohex-1-enecarbonyl-CoA + H2O + 2 NADP+ (R03999, EC 1.14.13.40). Catalysed by anthraniloyl-CoA monooxygenase: G7047_27110.
* Thiosulfate <=> Sulfite. Thiosulfate + Cyanide ion <=> Sulfite + Thiocyanate (R01931, EC 2.8.1.1). Catalysed by thiosulfate/3-mercaptopyruvate sulfurtransferase: G7047_06315, G7047_16055.
* Parapyruvate <=> Pyruvate. Parapyruvate <=> 2 Pyruvate (R00008, EC 4.1.3.17). Catalysed by 4-hydroxy-4-methyl-2-oxoglutarate aldolase: ligK (G7047_01835), G7047_08670, G7047_24925.
* D-Glucose 1-phosphate <=> UDP-glucose. UTP + D-Glucose 1-phosphate <=> Diphosphate + UDP-glucose (R00289, EC 2.7.7.9). Catalysed by UTP--glucose-1-phosphate uridylyltransferase: galU (G7047_15365).
* UDP-glucose <=> UDP-glucuronate. UDP-glucose + H2O + 2 NAD+ <=> UDP-glucuronate + 2 NADH + 2 H+ (R00286, EC 1.1.1.22). Catalysed by UDPglucose 6-dehydrogenase: G7047_01275.
* 4-Carboxy-4-hydroxy-2-oxoadipate <=> Pyruvate + Oxaloacetate. 4-Carboxy-4-hydroxy-2-oxoadipate <=> Oxaloacetate + Pyruvate (R00350, EC 4.1.3.17). Catalysed by 4-hydroxy-4-methyl-2-oxoglutarate aldolase: ligK, G7047_08670, G7047_24925.
* O-Phospho-L-serine <=> L-Serine. O-Phospho-L-serine + H2O <=> L-Serine + Orthophosphate (R00582, EC 3.1.3.3). Catalysed by phosphoserine phosphatase: serB (G7047_03055), serB (G7047_03715).
* Ethanol <=> Acetaldehyde. Ethanol + NAD+ <=> Acetaldehyde + NADH + H+ (R00754, EC 1.1.1.1). Catalysed by S-(hydroxymethyl)glutathione dehydrogenase / alcohol dehydrogenase: G7047_03955, G7047_29490; alcohol dehydrogenase, propanol-preferring: adhP (G7047_04505).
* D-Fructose 1-phosphate <=> Glycerone phosphate. D-Fructose 1-phosphate <=> Glycerone phosphate + D-Glyceraldehyde (R02568, EC 4.1.2.13). Catalysed by fructose-bisphosphate aldolase, class II: G7047_26605.
* D-Glucono-1,5-lactone <=> D-Gluconic acid. D-Glucono-1,5-lactone + H2O <=> D-Gluconic acid (R01519, EC 3.1.1.17). Catalysed by gluconolactonase: G7047_08645, G7047_08680, G7047_26205.
* beta-D-Glucose <=> beta-D-Glucose 6-phosphate. ATP + beta-D-Glucose <=> ADP + beta-D-Glucose 6-phosphate (R01600, EC 2.7.1.2). Catalysed by glucokinase: G7047_19750.
* alpha-D-Glucose <=> alpha-D-Glucose 6-phosphate. ATP + alpha-D-Glucose <=> ADP + alpha-D-Glucose 6-phosphate (R01786, EC 2.7.1.2). Catalysed by glucokinase: G7047_19750.
* Butanal <=> Butanoyl-CoA. Butanal + CoA + NAD+ <=> Butanoyl-CoA + NADH + H+ (R01172, EC 1.2.1.10, 1.2.1.87). Catalysed by acetaldehyde dehydrogenase: G7047_22425; acetaldehyde/propanal dehydrogenase: G7047_09700.
* Butanoyl-CoA <=> Crotonoyl-CoA. Butanoyl-CoA + FAD <=> FADH2 + Crotonoyl-CoA (R01175, EC 1.3.8.1). Catalysed by butyryl-CoA dehydrogenase: G7047_04715, G7047_27435.
* Cholesterol <=> Cholest-4-en-3-one. Cholesterol + Oxygen <=> Cholest-4-en-3-one + Hydrogen peroxide (R01459, EC 1.1.3.6). Catalysed by cholesterol oxidase: G7047_28205.

Name of this pathway: Microbial metabolism in diverse environments - Diaphorobacter sp. HDW4A
KEGG pathway dih01120
